One subsystem of The Consensus Genome-Scale Metabolic Model of Yeast (hongzhonglu/digital_cell_course), a genome-scale metabolic model of Saccharomyces cerevisiae S288C: 9 reactions and 12 genes.

1. 3-methyl-2-oxobutanoate decarboxylase, EC 4.1.1.-, 4.1.1.1, 4.1.1.43, 4.1.1.74
   3-methyl-2-oxobutanoate + H+ -> CO2 + isobutyraldehyde  (cytoplasm)
   Genes: PDC6 or PDC1 or PDC5
   Evidence: PMID 12902239

2. aldehyde dehydrogenase (isobutyl alcohol, NAD), EC 1.1.1.-, 1.1.1.1, 1.1.1.284
   H+ + isobutyraldehyde + NADH -> isobutanol + NAD  (cytoplasm)
   Genes: ADH5 or SFA1 or ADH1
   Evidence: PMID 12702265

3. 3-methyl-2-oxopentanoate decarboxylase, EC 4.1.1.-, 4.1.1.1, 4.1.1.43, 4.1.1.74
   (S)-3-methyl-2-oxopentanoate + H+ -> 2-methylbutanal + CO2  (cytoplasm)
   Genes: THI3 or PDC6 or PDC1 or PDC5
   Evidence: PMID 12902239

4. aldehyde dehydrogenase (2-methylbutanol, NAD), EC 1.1.1.-, 1.1.1.1, 1.1.1.284
   2-methylbutanal + H+ + NADH -> 2-methylbutanol + NAD  (cytoplasm)
   Genes: ADH5 or SFA1 or ADH1
   Evidence: PMID 12702265

5. aldehyde dehydrogenase (2-methylbutanol, NADP), EC 1.1.1.-, 1.1.1.2
   2-methylbutanal + H+ + NADPH -> 2-methylbutanol + NADP(+)  (cytoplasm)
   Genes: ADH7 or YPR1 or ADH6
   Evidence: PMID 12210903, 12423374

6. aldehyde dehydrogenase (2-methylbutanol, NAD), EC 1.1.1.1
   2-methylbutanal + H+ + NADH -> 2-methylbutanol + NAD  (mitochondrion)
   Genes: ADH4 or ADH3
   Evidence: PMID 12499363

7. aldehyde dehydrogenase (isoamyl alcohol, NAD), EC 1.1.1.-, 1.1.1.1, 1.1.1.284
   3-methylbutanal + H+ + NADH -> isoamylol + NAD  (cytoplasm)
   Genes: ADH5 or SFA1 or ADH1
   Evidence: PMID 12702265
   Note: MetaNetX ID curated (PR #220)

8. aldehyde dehydrogenase (isoamyl alcohol, NAD), EC 1.1.1.1
   3-methylbutanal + H+ + NADH -> isoamylol + NAD  (mitochondrion)
   Genes: ADH4 or ADH3
   Evidence: PMID 12499363
   Note: MetaNetX ID curated (PR #220)

9. aldehyde dehydrogenase (isobutyl alcohol, NAD), EC 1.1.1.1
   H+ + isobutyraldehyde + NADH -> isobutanol + NAD  (mitochondrion)
   Genes: ADH4 or ADH3
   Evidence: PMID 12499363

Genes: PDC6, PDC1, PDC5, THI3, ADH5, SFA1, ADH1, ADH4, ADH3, ADH7, YPR1, ADH6

Subsystem: Complex alcohol metabolism